Cardiolipin Biosynthesis CL(18:0/18:1(11Z)/18:3(9Z,12Z,15Z)/20:5(5Z,8Z,11Z,14Z,17Z)) (SMP0084554, PW085572)

Organism: Caenorhabditis elegans
Category: Metabolite Pathway / Metabolic

Reactions and transport
1. NADH + Dihydroxyacetone phosphate + Hydrogen Ion => NAD + Glycerol 3-phosphate; enzyme: Glycerol-3-phosphate dehydrogenase [NAD(+)], cytoplasmic (gpdh-2)
2. Stearoyl-CoA + Glycerol 3-phosphate => Coenzyme A + LPA(18:0/0:0); enzyme: Probable glycerol-3-phosphate acyltransferase, mitochondrial (acl-6)
3. LPA(18:0/0:0) + cis-Vaccenoyl-CoA => Coenzyme A + PA(18:0/18:1(11Z)); enzyme: Putative 1-acyl-sn-glycerol-3-phosphate acyltransferase acl-1 (acl-1)
4. Transport: PA(18:0/18:1(11Z)) [Mitochondrial Outer Membrane] => PA(18:0/18:1(11Z)) [Mitochondrial Inner Membrane]
5. Cytidine triphosphate + PA(18:0/18:1(11Z)) => CDP-DG(18:0/18:1(11Z)) + Pyrophosphate; enzyme: Phosphatidate cytidylyltransferase (cdgs-1); EC 2.7.7.41
6. CDP-DG(18:0/18:1(11Z)) + Glycerol 3-phosphate => Cytidine monophosphate + PGP(18:0/18:1(11Z)); enzyme: CDP-diacylglycerol--glycerol-3-phosphate 3-phosphatidyltransferase (pgs-1); EC 2.7.8.5
7. Water + PGP(18:0/18:1(11Z)) => PG(18:0/18:1(11Z)) + Phosphate; enzyme: Uncharacterized protein (F13D11.3)
8. PG(18:0/18:1(11Z)) + CDP-DG(18:3(9Z,12Z,15Z)/20:5(5Z,8Z,11Z,14Z,17Z)) => Cytidine monophosphate + CL(18:0/18:1(11Z)/18:3(9Z,12Z,15Z)/20:5(5Z,8Z,11Z,14Z,17Z)); enzyme: Probable cardiolipin synthase (CMP-forming) (crls-1)

Linked pathways
Glycolysis via Dihydroxyacetone phosphate

Proteins
Probable glycerol-3-phosphate dehydrogenase 2 (gpdh-2, P34517); Probable cardiolipin synthase (CMP-forming) (crls-1, O01916); Uncharacterized protein (F13D11.3, Q19388); CDP-diacylglycerol--glycerol-3-phosphate 3-phosphatidyltransferase (pgs-1, Q9BL79); Phosphatidate cytidylyltransferase (cdgs-1, P53439); Putative 1-acyl-sn-glycerol-3-phosphate acyltransferase acl-1 (acl-1, Q93841); Probable glycerol-3-phosphate acyltransferase, mitochondrial (acl-6, Q22949)

Metabolites
CDP-DG(18:0/18:1(11Z)); CDP-DG(18:3(9Z,12Z,15Z)/20:5(5Z,8Z,11Z,14Z,17Z)); CL(18:0/18:1(11Z)/18:3(9Z,12Z,15Z)/20:5(5Z,8Z,11Z,14Z,17Z)); Coenzyme A; Cytidine monophosphate; Cytidine triphosphate; Dihydroxyacetone phosphate; Glycerol 3-phosphate; Hydrogen Ion; LPA(18:0/0:0); NAD; NADH; PA(18:0/18:1(11Z)); PG(18:0/18:1(11Z)); PGP(18:0/18:1(11Z)); Phosphate; Pyrophosphate; Stearoyl-CoA; Water; cis-Vaccenoyl-CoA

Description
Cardiolipin (CL) is an important component of the inner mitochondrial membrane where it constitutes about 20% of the total lipid composition. It is essential for the optimal function of numerous enzymes that are involved in mitochondrial energy metabolism (Wikipedia). Cardiolipin biosynthesis occurs mainly in the mitochondria, but there also exists an alternative synthesis route for CDP-diacylglycerol that takes place in the endoplasmic reticulum. This second route may supplement this pathway. All membrane-localized enzymes are coloured dark green in the image. First, dihydroxyacetone phosphate (or glycerone phosphate) from glycolysis is used by the cytosolic enzyme glycerol-3-phosphate dehydrogenase [NAD(+)] to synthesize sn-glycerol 3-phosphate. Second, the mitochondrial outer membrane enzyme glycerol-3-phosphate acyltransferase esterifies an acyl-group to the sn-1 position of sn-glycerol 3-phosphate to form 1-acyl-sn-glycerol 3-phosphate (lysophosphatidic acid or LPA). Third, the enzyme 1-acyl-sn-glycerol-3-phosphate acyltransferase converts LPA into phosphatidic acid (PA or 1,2-diacyl-sn-glycerol 3-phosphate) by esterifying an acyl-group to the sn-2 position of the glycerol backbone. PA is then transferred to the inner mitochondrial membrane to continue cardiolipin synthesis. Fourth, magnesium-dependent phosphatidate cytidylyltransferase catalyzes the conversion of PA into CDP-diacylglycerol. Fifth, CDP-diacylglycerol--glycerol-3-phosphate 3-phosphatidyltransferase synthesizes phosphatidylglycerophosphate (PGP). Sixth, phosphatidylglycerophosphatase and protein-tyrosine phosphatase dephosphorylates PGP to form phosphatidylglycerol (PG). Last, cardiolipin synthase catalyzes the synthesis of cardiolipin by transferring a phosphatidyl group from a second CDP-diacylglycerol to PG.

References
PMID 22409430, PMID 28978773, PMID 26121959, PMID 7906398, PMID 9851916, PMID 24449268